Flagellar assembly - Halomonas sp. M1
KEGG pathway hamz02040
Organism: Halomonas sp. M1 (Prokaryotes > Bacteria > other Gammaproteobacteria > Halomonas)
Derived from the reference map by orthology, which does not show that the pathway is active here.
Only part of this genome's gene assignments is listed here.
Class: Cellular Processes > Cell motility

Genes
  flgB (P8S55_11740): flagellar basal-body rod protein FlgB [K02387]
  flgC (P8S55_11745): flagellar basal-body rod protein FlgC [K02388]
  flgE (P8S55_11755): flagellar hook protein FlgE [K02390]
  flgG (P8S55_11765): flagellar basal-body rod protein FlgG [K02392]
  flgJ (P8S55_11780): peptidoglycan hydrolase FlgJ [K02395]
  flgK (P8S55_11785): flagellar hook-associated protein 1 [K02396]
  flgL (P8S55_11790): flagellar hook-associated protein 3 FlgL [K02397]
  flgM (P8S55_11730): negative regulator of flagellin synthesis FlgM [K02398]
  flhA (P8S55_11965): flagellar biosynthesis protein FlhA [K02400]
  flhB (P8S55_11960): flagellar biosynthesis protein FlhB [K02401]
  flhC (P8S55_11900): flagellar transcriptional activator FlhC [K02402]
  flhD (P8S55_11895): flagellar transcriptional activator FlhD [K02403]
  P8S55_10240: flagellin [K02406]
  fliD (P8S55_13130): flagellar hook-associated protein 2 [K02407]
  fliD (P8S55_13135): flagellar hook-associated protein 2 [K02407]
  fliE (P8S55_11860): flagellar hook-basal body complex protein FliE [K02408]
  fliF (P8S55_11855): flagellar M-ring protein FliF [K02409]
  fliG (P8S55_11850): flagellar motor switch protein FliG [K02410]
  fliI (P8S55_11840): flagellum-specific ATP synthase [K02412; EC 7.4.2.8]
  fliJ (P8S55_11835): flagellar protein FliJ [K02413]
  fliL (P8S55_11825): flagellar protein FliL [K02415]
  fliM (P8S55_11820): flagellar motor switch protein FliM [K02416]
  fliN (P8S55_11815): flagellar motor switch protein FliN [K02417]
  fliO (P8S55_11810): flagellar protein FliO/FliZ [K02418]
  fliP (P8S55_11805): flagellar biosynthesis protein FliP [K02419]
  fliQ (P8S55_11800): flagellar biosynthesis protein FliQ [K02420]
  fliR (P8S55_11795): flagellar biosynthesis protein FliR [K02421]
  fliS (P8S55_11875): flagellar secretion chaperone FliS [K02422]
  fliT (P8S55_11880): flagellar protein FliT [K02423]
  rpoD (P8S55_15560): RNA polymerase primary sigma factor [K03086]
